One subsystem of Stanieria-Cyanosphaera (paromita98/RECONSTRUCTION-OF-GENOME-SCALE-METABOLIC-MODEL), a genome-scale metabolic model of Stanieria cyanosphaera: 4 reactions and 1 gene.

1. Phenyllactate:NAD+ oxidoreductase, EC 1.1.1.110, 1.1.1.222
   NAD + PLCT ⇌ H+ + NADH + Phenylpyruvate  (cytosol)
   Genes: NC_019748_1_2325926_2324946

2. Phenyllactate:NADP+ oxidoreductase, EC 1.1.1.110, 1.1.1.222
   NADP + PLCT ⇌ H+ + NADPH + Phenylpyruvate  (cytosol)
   Genes: NC_019748_1_2325926_2324946

3. 4-hydroxyphenyllactate:NAD+ oxidoreductase, EC 1.1.1.110, 1.1.1.222
   NAD + HPL ⇌ H+ + NADH + p-hydroxyphenylpyruvate  (cytosol)
   Genes: NC_019748_1_2325926_2324946

4. 4-Hydroxyphenyllactate:NADP+ oxidoreductase, EC 1.1.1.110, 1.1.1.222
   NADP + HPL ⇌ H+ + NADPH + p-hydroxyphenylpyruvate  (cytosol)
   Genes: NC_019748_1_2325926_2324946

Subsystem: rosmarinic acid biosynthesis II